Organism: Bos taurus
Category: Metabolite Pathway / Metabolic
Propagated by homology from SMP0026290

Summary:
A triglyceride (TG, triacylglycerol, TAG, or triacylglyceride) is an ester derived from glycerol and three fatty acids. Triglycerides are the main constituents of body fat in humans and other animals, as well as vegetable fat. They are also present in the blood to enable the bidirectional transference of adipose fat and blood glucose from the liver, and are a major component of human skin oils. (Wikipedia) De novo biosynthesis of triglycerides is also known as the phosphatidic acid pathway, and it is mainly associated with the liver and adipose tissue. All membrane-localized enzymes are coloured dark green in the image. First, dihydroxyacetone phosphate (or glycerone phosphate) from glycolysis is used by the cytosolic enzyme glycerol-3-phosphate dehydrogenase [NAD(+)] to synthesize sn-glycerol 3-phosphate. Second, the mitochondrial outer membrane enzyme glycerol-3-phosphate acyltransferase esterifies an acyl-group to the sn-1 position of sn-glycerol 3-phosphate to form 1-acyl-sn-glycerol 3-phosphate (lysophosphatidic acid or LPA). The next three steps are localized to the endoplasmic reticulum membrane. The enzyme 1-acyl-sn-glycerol-3-phosphate acyltransferase converts LPA into phosphatidic acid (1,2-diacyl-sn-glycerol 3-phosphate) by esterifying an acyl-group to the sn-2 position of the glycerol backbone. Next, magnesium-dependent phosphatidate phosphatase catalyzes the conversion of phosphatidic acid into diacylglycerol. Last, the enzyme diacylglycerol O-acyltransferase synthesizes triacylglycerol from diacylglycerol and a fatty acyl-CoA.

Reactions among these elements:
1. Dihydroxyacetone phosphate + NADH => Glycerol 3-phosphate + NAD; enzyme: Glycerol-3-phosphate dehydrogenase [NAD(+)], cytoplasmic (GPD1)
2. Eicosanoyl-CoA + Glycerol 3-phosphate => Coenzyme A + LysoPA(20:0/0:0); enzyme: Glycerol-3-phosphate acyltransferase (GNPAT)
3. LysoPA(20:0/0:0) + Tridecanoyl-CoA => Coenzyme A + PA(20:0/13:0); enzyme: 1-Acyl-sn-glycerol-3-phosphate acyltransferase (AGPAT1)
4. PA(20:0/13:0) + Water => DG(20:0/13:0/0:0) + Phosphate; enzyme: Phosphatidate phosphatase
5. DG(20:0/13:0/0:0) + Tetradecanoyl-CoA  => TG(20:0/13:0/14:0) + Coenzyme A; enzyme: Diacylglycerol O-acyltransferase

Proteins:
Glycerol-3-phosphate dehydrogenase [NAD(+)], cytoplasmic (GPD1, Q5EA88)

Metabolites:
Coenzyme A; DG(20:0/13:0/0:0); Dihydroxyacetone phosphate; Eicosanoyl-CoA; Glycerol 3-phosphate; Hydrogen Ion; LysoPA(20:0/0:0); NAD; NADH; PA(20:0/13:0); Phosphate; Tetradecanoyl-CoA ; TG(20:0/13:0/14:0); Tridecanoyl-CoA; Water

References:
PMID 16305752, PMID 16276094, PMID 11860120, PMID 19393038, PMID 11827942, PMID 12077321

Pathway: De Novo Triacylglycerol Biosynthesis TG(20:0/13:0/14:0) (SMP0158303)